De Novo Triacylglycerol Biosynthesis TG(18:3(6Z,9Z,12Z)/20:4(5Z,8Z,11Z,14Z)/20:3(8Z,11Z,14Z)) (SMP0033356, PW034258)

Organism: Homo sapiens
Category: Metabolite Pathway / Metabolic

Summary
A triglyceride (TG, triacylglycerol, TAG, or triacylglyceride) is an ester derived from glycerol and three fatty acids. Triglycerides are the main constituents of body fat in humans and other animals, as well as vegetable fat. They are also present in the blood to enable the bidirectional transference of adipose fat and blood glucose from the liver, and are a major component of human skin oils. (Wikipedia) De novo biosynthesis of triglycerides is also known as the phosphatidic acid pathway, and it is mainly associated with the liver and adipose tissue. All membrane-localized enzymes are coloured dark green in the image. First, dihydroxyacetone phosphate (or glycerone phosphate) from glycolysis is used by the cytosolic enzyme glycerol-3-phosphate dehydrogenase [NAD(+)] to synthesize sn-glycerol 3-phosphate. Second, the mitochondrial outer membrane enzyme glycerol-3-phosphate acyltransferase esterifies an acyl-group to the sn-1 position of sn-glycerol 3-phosphate to form 1-acyl-sn-glycerol 3-phosphate (lysophosphatidic acid or LPA). The next three steps are localized to the endoplasmic reticulum membrane. The enzyme 1-acyl-sn-glycerol-3-phosphate acyltransferase converts LPA into phosphatidic acid (1,2-diacyl-sn-glycerol 3-phosphate) by esterifying an acyl-group to the sn-2 position of the glycerol backbone. Next, magnesium-dependent phosphatidate phosphatase catalyzes the conversion of phosphatidic acid into diacylglycerol. Last, the enzyme diacylglycerol O-acyltransferase synthesizes triacylglycerol from diacylglycerol and a fatty acyl-CoA.

Proteins
Glycerol-3-phosphate acyltransferase 1, mitochondrial (GPAM, Q9HCL2); Glycerol-3-phosphate dehydrogenase [NAD(+)], cytoplasmic (GPD1, P21695); 1-acyl-sn-glycerol-3-phosphate acyltransferase alpha (AGPAT1, Q99943); Diacylglycerol O-acyltransferase 1 (DGAT1, O75907); Phosphatidate phosphatase LPIN1 (LPIN1, Q14693)

Metabolites
Arachidonyl-CoA; Coenzyme A; DG(18:3(6Z,9Z,12Z)/20:4(5Z,8Z,11Z,14Z)/0:0); Dihomo-gamma-Linolenoyl-CoA; Dihydroxyacetone phosphate; Glycerol 3-phosphate; Hydrogen Ion; LPA(18:3(6Z,9Z,12Z)/0:0); NAD; NADH; PA(18:3(6Z,9Z,12Z)/20:4(5Z,8Z,11Z,14Z)); Phosphate; TG(18:3(6Z,9Z,12Z)/20:4(5Z,8Z,11Z,14Z)/20:3(8Z,11Z,14Z)); Water; gamma-Linolenoyl-CoA

Reactions and transport
1. NADH + Dihydroxyacetone phosphate + Hydrogen Ion => NAD + Glycerol 3-phosphate; catalysed by Glycerol-3-phosphate dehydrogenase [NAD(+)], cytoplasmic (GPD1)
2. gamma-Linolenoyl-CoA + Glycerol 3-phosphate => Coenzyme A + LPA(18:3(6Z,9Z,12Z)/0:0); catalysed by Glycerol-3-phosphate acyltransferase 1, mitochondrial (GPAM)
3. Arachidonyl-CoA + LPA(18:3(6Z,9Z,12Z)/0:0) => Coenzyme A + PA(18:3(6Z,9Z,12Z)/20:4(5Z,8Z,11Z,14Z)); catalysed by 1-acyl-sn-glycerol-3-phosphate acyltransferase alpha (AGPAT1)
4. Water + PA(18:3(6Z,9Z,12Z)/20:4(5Z,8Z,11Z,14Z)) => DG(18:3(6Z,9Z,12Z)/20:4(5Z,8Z,11Z,14Z)/0:0) + Phosphate; catalysed by Phosphatidate phosphatase LPIN1 (LPIN1)
5. Dihomo-gamma-Linolenoyl-CoA + DG(18:3(6Z,9Z,12Z)/20:4(5Z,8Z,11Z,14Z)/0:0) => Coenzyme A + TG(18:3(6Z,9Z,12Z)/20:4(5Z,8Z,11Z,14Z)/20:3(8Z,11Z,14Z)); catalysed by Diacylglycerol O-acyltransferase 1 (DGAT1)

Linked pathways
Glycolysis via Dihydroxyacetone phosphate

References
PMID 18238778, PMID 21873652, PMID 16214399, PMID 8944226, PMID 24549054, PMID 7772607, PMID 14702039, PMID 17974005